Pathway: Butanoate metabolism - Shigella flexneri 2002017 (serotype Fxv)
KEGG pathway sfe00650
Organism: Shigella flexneri 2002017 (serotype Fxv) (Prokaryotes > Bacteria > Enterobacteria > Shigella)
Projected from a reference pathway through KEGG orthologs, so not all of it need apply to this organism.
Class: Metabolism > Carbohydrate metabolism

GABA (gamma-Aminobutyrate) shunt (module M00027, partly present)
1. L-Glutamate => 4-Aminobutanoate. L-Glutamate <=> 4-Aminobutanoate + CO2 (R00261, EC 4.1.1.15). Catalysed by glutamate decarboxylase: gadB (SFxv_1942), gadA (SFxv_3919).
2. 4-Aminobutanoate <=> Succinate semialdehyde. 4-Aminobutanoate + 2-Oxoglutarate <=> Succinate semialdehyde + L-Glutamate (R01648, EC 2.6.1.19). Catalysed by 4-aminobutyrate aminotransferase: puuE (SFxv_1480); 4-aminobutyrate aminotransferase / (S)-3-amino-2-methylpropionate transaminase / 5-aminovalerate transaminase: gabT (SFxv_2948).
3. Succinate semialdehyde => Succinate. Succinate semialdehyde + NAD+ + H2O <=> Succinate + NADH + H+ (R00713, EC 1.2.1.16, 1.2.1.24). Catalysed by succinate-semialdehyde dehydrogenase: sad (SFxv_1759). Alternatively: Succinate semialdehyde + NADP+ + H2O <=> Succinate + NADPH + H+ (R00714, EC 1.2.1.16). Catalysed by succinate-semialdehyde dehydrogenase: sad.

Further reactions
* Acetyl-CoA <=> Acetoacetyl-CoA. 2 Acetyl-CoA <=> CoA + Acetoacetyl-CoA (R00238, EC 2.3.1.9). Catalysed by acetyl-CoA C-acetyltransferase: yqeF (SFxv_3128).
* Succinate <=> Fumarate. Quinone + Succinate <=> Hydroquinone + Fumarate (R02164, EC 1.3.5.1). Catalysed by succinate dehydrogenase flavoprotein subunit: sdhA (SFxv_0633); succinate dehydrogenase iron-sulfur subunit: sdhB (SFxv_0632); succinate dehydrogenase cytochrome b subunit: sdhC (SFxv_0635); succinate dehydrogenase membrane anchor subunit: sdhD (SFxv_0634); succinate dehydrogenase flavoprotein subunit: frdA (SFxv_4701); succinate dehydrogenase iron-sulfur subunit: frdB (SFxv_4700); succinate dehydrogenase subunit C: frdC (SFxv_4699); succinate dehydrogenase subunit D: frdD (SFxv_4698).
* Pyruvate => Acetyl-CoA. Acetyl-CoA + Formate <=> CoA + Pyruvate (R00212, EC 2.3.1.54). Catalysed by formate C-acetyltransferase: pflB (SFxv_0973), tdcE (SFxv_3461).
* Pyruvate => (S)-2-Acetolactate. (S)-2-Acetolactate + CO2 <=> 2 Pyruvate (R00226, EC 2.2.1.6). Catalysed by acetolactate synthase I/II/III large subunit: ilvI (SFxv_0076), ilvB (SFxv_4122), SFxv_4189; acetolactate synthase I/III small subunit: ilvH (SFxv_0077), ilvN (SFxv_4123); acetolactate synthase II small subunit: ilvM (SFxv_4190).
* Pyruvate => Acetyl-CoA. 2 Reduced ferredoxin + Acetyl-CoA + CO2 + 2 H+ <=> 2 Oxidized ferredoxin + Pyruvate + CoA (R01196, EC 1.2.7.1). Catalysed by pyruvate-ferredoxin/flavodoxin oxidoreductase: ydbK (SFxv_2038).
* Butanal => Butanoyl-CoA. Butanal + CoA + NAD+ <=> Butanoyl-CoA + NADH + H+ (R01172, EC 1.2.1.10). Catalysed by acetaldehyde dehydrogenase / alcohol dehydrogenase: adhE (SFxv_1413).
* Crotonoyl-CoA <=> (S)-3-Hydroxybutanoyl-CoA. (S)-3-Hydroxybutanoyl-CoA <=> Crotonoyl-CoA + H2O (R03026, EC 4.2.1.17). Catalysed by 3-hydroxyacyl-CoA dehydrogenase / enoyl-CoA hydratase / 3-hydroxybutyryl-CoA epimerase: fadJ (SFxv_2664); 3-hydroxyacyl-CoA dehydrogenase / enoyl-CoA hydratase / 3-hydroxybutyryl-CoA epimerase / enoyl-CoA isomerase: fadB (SFxv_4275).
* (S)-3-Hydroxybutanoyl-CoA <=> Acetoacetyl-CoA. (S)-3-Hydroxybutanoyl-CoA + NAD+ <=> Acetoacetyl-CoA + NADH + H+ (R01975, EC 1.1.1.35). Catalysed by 3-hydroxyacyl-CoA dehydrogenase / enoyl-CoA hydratase / 3-hydroxybutyryl-CoA epimerase: fadJ; 3-hydroxyacyl-CoA dehydrogenase / enoyl-CoA hydratase / 3-hydroxybutyryl-CoA epimerase / enoyl-CoA isomerase: fadB.
* (S)-3-Hydroxybutanoyl-CoA <=> (R)-3-Hydroxybutanoyl-CoA (R03276, EC 5.1.2.3). Catalysed by 3-hydroxyacyl-CoA dehydrogenase / enoyl-CoA hydratase / 3-hydroxybutyryl-CoA epimerase: fadJ; 3-hydroxyacyl-CoA dehydrogenase / enoyl-CoA hydratase / 3-hydroxybutyryl-CoA epimerase / enoyl-CoA isomerase: fadB.
* 4-Hydroxybutanoic acid <=> Succinate semialdehyde. 4-Hydroxybutanoic acid + NAD+ <=> Succinate semialdehyde + NADH + H+ (R01644, EC 1.1.1.61). Catalysed by 4-hydroxybutyrate dehydrogenase / sulfolactaldehyde 3-reductase: yihU (SFxv_4308).

Compounds on the reference map, across all species
Pyruvate; Acetyl-CoA; L-Glutamate; 2-Oxoglutarate; Succinate; Succinyl-CoA; Fumarate; Methanol; Butanoyl-CoA; Acetoacetate; Acetone; Succinate semialdehyde; Butanoic acid; Acetoacetyl-CoA; 4-Aminobutanoate; (S)-3-Hydroxy-3-methylglutaryl-CoA; (R)-Malate; Diacetyl; (R)-Acetoin; Crotonoyl-CoA; 4-Hydroxybutanoic acid; (R)-3-Hydroxybutanoate; (S)-3-Hydroxybutanoyl-CoA; Maleic acid; Butanal; (S)-Acetoin; Propan-2-ol; Vinylacetyl-CoA; Glutaconyl-1-CoA; Butanoylphosphate; 2-Hydroxyglutarate; (R,R)-Butane-2,3-diol; (S,S)-Butane-2,3-diol; 2-Hydroxyglutaryl-CoA; (R)-3-Hydroxybutanoyl-CoA; (R)-3-((R)-3-Hydroxybutanoyloxy)butanoate; (S)-2-Acetolactate; 1-Butanol; Poly-beta-hydroxybutyrate; 3-Butynoate; 3-Butyn-1-al; 3-Butyn-1-ol; 4-Hydroxybutyryl-CoA; Methyl acetate; meso-2,3-Butanediol; Propane; Butane

Related pathways
* Glycolysis / Gluconeogenesis; Citrate cycle (TCA cycle); Alanine, aspartate and glutamate metabolism; Arginine and proline metabolism; Pyruvate metabolism; Vitamin B6 metabolism
